Organism: Bos taurus
Category: Metabolite Pathway / Metabolic
Propagated by homology from SMP0026748

Description
A triglyceride (TG, triacylglycerol, TAG, or triacylglyceride) is an ester derived from glycerol and three fatty acids. Triglycerides are the main constituents of body fat in humans and other animals, as well as vegetable fat. They are also present in the blood to enable the bidirectional transference of adipose fat and blood glucose from the liver, and are a major component of human skin oils. (Wikipedia) De novo biosynthesis of triglycerides is also known as the phosphatidic acid pathway, and it is mainly associated with the liver and adipose tissue. All membrane-localized enzymes are coloured dark green in the image. First, dihydroxyacetone phosphate (or glycerone phosphate) from glycolysis is used by the cytosolic enzyme glycerol-3-phosphate dehydrogenase [NAD(+)] to synthesize sn-glycerol 3-phosphate. Second, the mitochondrial outer membrane enzyme glycerol-3-phosphate acyltransferase esterifies an acyl-group to the sn-1 position of sn-glycerol 3-phosphate to form 1-acyl-sn-glycerol 3-phosphate (lysophosphatidic acid or LPA). The next three steps are localized to the endoplasmic reticulum membrane. The enzyme 1-acyl-sn-glycerol-3-phosphate acyltransferase converts LPA into phosphatidic acid (1,2-diacyl-sn-glycerol 3-phosphate) by esterifying an acyl-group to the sn-2 position of the glycerol backbone. Next, magnesium-dependent phosphatidate phosphatase catalyzes the conversion of phosphatidic acid into diacylglycerol. Last, the enzyme diacylglycerol O-acyltransferase synthesizes triacylglycerol from diacylglycerol and a fatty acyl-CoA.

References
PMID 16305752, PMID 16276094, PMID 11860120, PMID 19393038, PMID 11827942, PMID 12077321

Pathway: De Novo Triacylglycerol Biosynthesis TG(8:0/13:0/21:0) (SMP0158599)